Citrobacter_youngae_Metacyc (JunGeng/Microbiota-D3): bile acids degradation
Organism: Citrobacter youngae
4 reactions and 1 gene.

1. 12alpha-hydroxy-3-oxochol-4,6-dien-24-oyl-CoA 6-reductase, EC 1.3.1.114
   12alpha-hydroxy-3-oxochol-4,6-dien-24-oyl-CoA + NADH + H+ → 12alpha-hydroxy-3-oxochol-4-en-24-oyl-CoA + NAD+  (system)
   Genes: WP_115642721.1

2. 12alpha-hydroxy-3-oxochol-4-en-24-oyl-CoA 4-reductase, EC 1.3.1.114
   12alpha-hydroxy-3-oxochol-4-en-24-oyl-CoA + NADH + H+ → 12alpha-hydroxy-3-oxocholan-24-oyl-CoA + NAD+  (system)
   Genes: WP_115642721.1

3. 3-oxochol-4,6-dien-24-oyl-CoA 6-reductase, EC 1.3.1.114
   3-oxochol-4,6-dien-24-oyl-CoA + NADH + H+ → 3-oxochol-4-en-24-oyl-CoA + NAD+  (system)
   Genes: WP_115642721.1

4. 3-oxochol-4-en-24-oyl-CoA 4-reductase, EC 1.3.1.114
   3-oxochol-4-en-24-oyl-CoA + NADH + H+ → 3-oxocholan-24-oyl-CoA + NAD+  (system)
   Genes: WP_115642721.1